Phosphatidylethanolamine Biosynthesis PE(22:5(4Z,7Z,10Z,13Z,16Z)/18:1(9Z)) (SMP0167110, PW168779)

Organism: Rattus norvegicus
Category: Metabolite Pathway / Metabolic
Propagated by homology from SMP0015758

Summary:
Phosphatidylethanolamines (PE) are a class of phospholipids that incorporate a phosphoric acid headgroup into a diacylglycerol backbone. They are the second most abundant phospholipid in eukaryotic cell membranes, and contrary to phosphatidylcholine, it is concentrated with phosphatidylserine in the cell membrane's inner leaflet. In Homo sapiens, there exist two phosphatidylethanolamine biosynthesis pathways. In the visualization, all enzymes that are dark green in colour are membrane-localized. The first pathway synthesizes phosphatidylethanolamine from ethanolamine via the Kennedy pathway. First, the cytosol-localized enzyme choline/ethanolamine kinase catalyzes the conversion of choline into phosphocholine. Second, choline-phosphate cytidylyltransferase, localized to the endoplasmic reticulum membrane, catalyzes the conversion of phosphocholine to CDP-choline. Last, choline/ethanolaminephosphotransferase catalyzes phosphatidylcholine biosynthesis from CDP-choline. It requires either magnesium or manganese ions as cofactors. Phosphatidylethanolamine is also synthesized from phosphatidylserine at the mitochondrial inner membrane by phosphatidylserine decarboxylase. Phosphatidylserine, itself, is synthesized using a base-exchange reaction with phosphatidylcholine. This reaction is catalyzed by phosphatidylserine synthase which is located in the endoplasmic reticulum membrane.

Reactions among these elements:
1. Ethanolamine + Adenosine triphosphate => O-Phosphoethanolamine + Adenosine diphosphate + Hydrogen Ion; enzyme: Choline/ethanolamine kinase (Chka)
2. CDP-ethanolamine + DG(22:5(4Z,7Z,10Z,13Z,16Z)/18:1(9Z)/0:0) => Cytidine monophosphate + PE(22:5(4Z,7Z,10Z,13Z,16Z)/18:1(9Z)); enzyme: Choline/ethanolaminephosphotransferase
3. PC(22:5(4Z,7Z,10Z,13Z,16Z)/18:1(9Z)) + L-Serine => Choline + PS(22:5(4Z,7Z,10Z,13Z,16Z)/18:1(9Z)); enzyme: Phosphatidylserine synthase
4. PS(22:5(4Z,7Z,10Z,13Z,16Z)/18:1(9Z)) => PE(22:5(4Z,7Z,10Z,13Z,16Z)/18:1(9Z)) + Carbon dioxide; enzyme: Phosphatidylserine decarboxylase

Proteins:
Choline/ethanolamine kinase; Choline-phosphate cytidylyltransferase B; PhosphatidylSerine SYnthase; Choline/EthanolaminePhosphoTransferase

Genes in the diagram:
Etnk2, Pcyt1b, Ptdss1, Pisd, Selenoi

Metabolites:
Adenosine diphosphate; Adenosine triphosphate; Carbon dioxide; CDP-ethanolamine; Choline; Cytidine monophosphate; Cytidine triphosphate; DG(22:5(4Z,7Z,10Z,13Z,16Z)/18:1(9Z)/0:0); Ethanolamine; Hydrogen Ion; L-Serine; O-Phosphoethanolamine; PC(22:5(4Z,7Z,10Z,13Z,16Z)/18:1(9Z)); PE(22:5(4Z,7Z,10Z,13Z,16Z)/18:1(9Z)); Phosphatidylcholine; PS(22:5(4Z,7Z,10Z,13Z,16Z)/18:1(9Z)); Pyrophosphate

References:
PMID 15057822, PMID 15632090, PMID 22673903